Amino sugar and nucleotide sugar metabolism in an organism or community that the file does not name
Subsystem of aferrooxidans (SophiaSantos/DesignOptimizationMicrobialCommunities), a genome-scale metabolic model of an organism or community that the file does not name. It holds 6 reactions.
The model file names no subsystems; reactions are grouped by the subsystem or pathway that their identifiers have in BiGG, VMH, KEGG or MetaCyc, so a group may be only a fragment of its pathway.

- alpha-D-Glucosamine 1-phosphate <-> D-Glucosamine 6-phosphate in the cytoplasmic. alpha-D-Glucosamine 1-phosphate <=> D-Glucosamine 6-phosphate, no gene assigned.
- alpha-D-Glucosamine 1-phosphate + Acetyl-CoA -> CoA + N-Acetyl-alpha-D-glucosamine 1-phosphate in the cytoplasmic. Acetyl-CoA + alpha-D-Glucosamine 1-phosphate => CoA + N-Acetyl-alpha-D-glucosamine 1-phosphate, no gene assigned.
- UTP + N-Acetyl-alpha-D-glucosamine 1-phosphate <-> Diphosphate + UDP-N-acetyl-alpha-D-glucosamine in the cytoplasmic. UTP + N-Acetyl-alpha-D-glucosamine 1-phosphate <=> Diphosphate + UDP-N-acetyl-alpha-D-glucosamine, no gene assigned.
- Phosphoenolpyruvate + UDP-N-acetyl-alpha-D-glucosamine -> Orthophosphate + UDP-N-acetyl-3-(1-carboxyvinyl)-D-glucosamine in the cytoplasmic. Phosphoenolpyruvate + UDP-N-acetyl-alpha-D-glucosamine => UDP-N-acetyl-3-(1-carboxyvinyl)-D-glucosamine + Orthophosphate, no gene assigned.
- NADPH + UDP-N-acetyl-3-(1-carboxyvinyl)-D-glucosamine + H+ -> NADP+ + UDP-N-acetylmuramate in the cytoplasmic. UDP-N-acetyl-3-(1-carboxyvinyl)-D-glucosamine + NADPH + H+ => UDP-N-acetylmuramate + NADP+, no gene assigned.
- UDP-N-acetylmuramate + NAD+ -> NADH + UDP-N-acetyl-3-(1-carboxyvinyl)-D-glucosamine + H+ in the cytoplasmic. UDP-N-acetylmuramate + NAD+ => UDP-N-acetyl-3-(1-carboxyvinyl)-D-glucosamine + NADH + H+, no gene assigned.